# Metabolic pathways - Cupriavidus sp. USMAA2-4 (part 1 of 10)
KEGG pathway cuu01100
Organism: Cupriavidus sp. USMAA2-4 (Prokaryotes > Bacteria > Betaproteobacteria > Cupriavidus)
The steps and any description are KEGG's general ones. This genome's genes are matched to them by orthology.
Class: Pathway map

## Fatty acid biosynthesis, elongation (module M00083, complete in this genome)
1) Acetyl-[acyl-carrier protein] + Malonyl-[acyl-carrier protein] <=> Acetoacetyl-[acp]. Acetyl-[acyl-carrier protein] + Malonyl-[acyl-carrier protein] <=> Acetoacetyl-[acp] + CO2 + Acyl-carrier protein (R04355, EC 2.3.1.179, 2.3.1.41). Catalysed by 3-oxoacyl-[acyl-carrier-protein] synthase I: BKK79_33645, BKK79_35310; 3-oxoacyl-[acyl-carrier-protein] synthase II: BKK79_17360, BKK79_29150, BKK79_35295.
2) Acetoacetyl-[acp] <=> (3R)-3-Hydroxybutanoyl-[acyl-carrier protein]. (3R)-3-Hydroxybutanoyl-[acyl-carrier protein] + NADP+ <=> Acetoacetyl-[acp] + NADPH + H+ (R04533, EC 1.1.1.100). Catalysed by 3-oxoacyl-[acyl-carrier protein] reductase: BKK79_05450, fabG (BKK79_06000), BKK79_13840, fabG (BKK79_17350), BKK79_21210, BKK79_22420, BKK79_23990, BKK79_26680, BKK79_28205, BKK79_29345, BKK79_29975, BKK79_35300.
3) (3R)-3-Hydroxybutanoyl-[acyl-carrier protein] <=> But-2-enoyl-[acyl-carrier protein]. (3R)-3-Hydroxybutanoyl-[acyl-carrier protein] <=> But-2-enoyl-[acyl-carrier protein] + H2O (R04428, EC 4.2.1.59). Catalysed by 3-hydroxyacyl-[acyl-carrier-protein] dehydratase: BKK79_03035, BKK79_33255.
4) But-2-enoyl-[acyl-carrier protein] <=> Butyryl-[acp]. Butyryl-[acp] + NAD+ <=> But-2-enoyl-[acyl-carrier protein] + NADH + H+ (R04429, EC 1.3.1.9). Catalysed by enoyl-[acyl-carrier protein] reductase I: BKK79_07135, BKK79_17980; enoyl-[acyl-carrier protein] reductase / trans-2-enoyl-CoA reductase (NAD+): BKK79_30320. Alternatively: Butyryl-[acp] + NADP+ <=> But-2-enoyl-[acyl-carrier protein] + NADPH + H+ (R04430, EC 1.3.1.10). Catalysed by enoyl-[acyl-carrier protein] reductase I: BKK79_07135, BKK79_17980.
5) Butyryl-[acp] + Malonyl-[acyl-carrier protein] <=> 3-Oxohexanoyl-[acp]. Butyryl-[acp] + Malonyl-[acyl-carrier protein] <=> 3-Oxohexanoyl-[acp] + CO2 + Acyl-carrier protein (R04952, EC 2.3.1.179, 2.3.1.41). Catalysed by 3-oxoacyl-[acyl-carrier-protein] synthase I: BKK79_33645, BKK79_35310; 3-oxoacyl-[acyl-carrier-protein] synthase II: BKK79_17360, BKK79_29150, BKK79_35295.
6) 3-Oxohexanoyl-[acp] <=> (3R)-3-Hydroxyhexanoyl-[acyl-carrier protein]. (3R)-3-Hydroxyhexanoyl-[acyl-carrier protein] + NADP+ <=> 3-Oxohexanoyl-[acp] + NADPH + H+ (R04953, EC 1.1.1.100). Catalysed by 3-oxoacyl-[acyl-carrier protein] reductase: BKK79_05450, fabG, BKK79_13840, BKK79_21210, BKK79_22420, BKK79_23990, BKK79_26680, BKK79_28205, BKK79_29345, BKK79_29975, BKK79_35300.
7) (3R)-3-Hydroxyhexanoyl-[acyl-carrier protein] <=> trans-Hex-2-enoyl-[acp]. (3R)-3-Hydroxyhexanoyl-[acyl-carrier protein] <=> trans-Hex-2-enoyl-[acp] + H2O (R04954, EC 4.2.1.59). Catalysed by 3-hydroxyacyl-[acyl-carrier-protein] dehydratase: BKK79_03035, BKK79_33255.
8) trans-Hex-2-enoyl-[acp] <=> Hexanoyl-[acp]. Hexanoyl-[acp] + NAD+ <=> trans-Hex-2-enoyl-[acp] + NADH + H+ (R04955, EC 1.3.1.9). Catalysed by enoyl-[acyl-carrier protein] reductase I: BKK79_07135, BKK79_17980; enoyl-[acyl-carrier protein] reductase / trans-2-enoyl-CoA reductase (NAD+): BKK79_30320. Alternatively: Hexanoyl-[acp] + NADP+ <=> trans-Hex-2-enoyl-[acp] + NADPH + H+ (R04956, EC 1.3.1.10). Catalysed by enoyl-[acyl-carrier protein] reductase I: BKK79_07135, BKK79_17980.
9) Hexanoyl-[acp] + Malonyl-[acyl-carrier protein] <=> 3-Oxooctanoyl-[acp]. Hexanoyl-[acp] + Malonyl-[acyl-carrier protein] <=> 3-Oxooctanoyl-[acp] + CO2 + Acyl-carrier protein (R04957, EC 2.3.1.179, 2.3.1.41). Catalysed by 3-oxoacyl-[acyl-carrier-protein] synthase I: BKK79_33645, BKK79_35310; 3-oxoacyl-[acyl-carrier-protein] synthase II: BKK79_17360, BKK79_29150, BKK79_35295.
10) 3-Oxooctanoyl-[acp] <=> (3R)-3-Hydroxyoctanoyl-[acyl-carrier protein]. (3R)-3-Hydroxyoctanoyl-[acyl-carrier protein] + NADP+ <=> 3-Oxooctanoyl-[acp] + NADPH + H+ (R04536, EC 1.1.1.100). Catalysed by 3-oxoacyl-[acyl-carrier protein] reductase: BKK79_05450, fabG, BKK79_13840, BKK79_21210, BKK79_22420, BKK79_23990, BKK79_26680, BKK79_28205, BKK79_29345, BKK79_29975, BKK79_35300.
11) (3R)-3-Hydroxyoctanoyl-[acyl-carrier protein] <=> trans-Oct-2-enoyl-[acp]. (3R)-3-Hydroxyoctanoyl-[acyl-carrier protein] <=> trans-Oct-2-enoyl-[acp] + H2O (R04537, EC 4.2.1.59). Catalysed by 3-hydroxyacyl-[acyl-carrier-protein] dehydratase: BKK79_03035, BKK79_33255.
12) trans-Oct-2-enoyl-[acp] <=> Octanoyl-[acp]. Octanoyl-[acp] + NAD+ <=> trans-Oct-2-enoyl-[acp] + NADH + H+ (R04958, EC 1.3.1.9). Catalysed by enoyl-[acyl-carrier protein] reductase I: BKK79_07135, BKK79_17980; enoyl-[acyl-carrier protein] reductase / trans-2-enoyl-CoA reductase (NAD+): BKK79_30320. Alternatively: Octanoyl-[acp] + NADP+ <=> trans-Oct-2-enoyl-[acp] + NADPH + H+ (R04959, EC 1.3.1.10). Catalysed by enoyl-[acyl-carrier protein] reductase I: BKK79_07135, BKK79_17980.
13) Octanoyl-[acp] + Malonyl-[acyl-carrier protein] <=> 3-Oxodecanoyl-[acp]. Octanoyl-[acp] + Malonyl-[acyl-carrier protein] <=> 3-Oxodecanoyl-[acp] + CO2 + Acyl-carrier protein (R04960, EC 2.3.1.179, 2.3.1.41). Catalysed by 3-oxoacyl-[acyl-carrier-protein] synthase I: BKK79_33645, BKK79_35310; 3-oxoacyl-[acyl-carrier-protein] synthase II: BKK79_17360, BKK79_29150, BKK79_35295.
14) 3-Oxodecanoyl-[acp] <=> (3R)-3-Hydroxydecanoyl-[acyl-carrier protein]. (3R)-3-Hydroxydecanoyl-[acyl-carrier protein] + NADP+ <=> 3-Oxodecanoyl-[acp] + NADPH (R04534, EC 1.1.1.100). Catalysed by 3-oxoacyl-[acyl-carrier protein] reductase: BKK79_05450, fabG, BKK79_13840, BKK79_21210, BKK79_22420, BKK79_23990, BKK79_26680, BKK79_28205, BKK79_29345, BKK79_29975, BKK79_35300.
15) (3R)-3-Hydroxydecanoyl-[acyl-carrier protein] <=> trans-Dec-2-enoyl-[acp]. (3R)-3-Hydroxydecanoyl-[acyl-carrier protein] <=> trans-Dec-2-enoyl-[acp] + H2O (R04535, EC 4.2.1.59). Catalysed by 3-hydroxyacyl-[acyl-carrier-protein] dehydratase: BKK79_03035, BKK79_33255.
16) trans-Dec-2-enoyl-[acp] <=> Decanoyl-[acp]. Decanoyl-[acp] + NAD+ <=> trans-Dec-2-enoyl-[acp] + NADH + H+ (R04961, EC 1.3.1.9). Catalysed by enoyl-[acyl-carrier protein] reductase I: BKK79_07135, BKK79_17980; enoyl-[acyl-carrier protein] reductase / trans-2-enoyl-CoA reductase (NAD+): BKK79_30320. Alternatively: Decanoyl-[acp] + NADP+ <=> trans-Dec-2-enoyl-[acp] + NADPH + H+ (R04962, EC 1.3.1.10). Catalysed by enoyl-[acyl-carrier protein] reductase I: BKK79_07135, BKK79_17980.
17) Decanoyl-[acp] + Malonyl-[acyl-carrier protein] <=> 3-Oxododecanoyl-[acp]. Decanoyl-[acp] + Malonyl-[acyl-carrier protein] <=> 3-Oxododecanoyl-[acp] + CO2 + Acyl-carrier protein (R04963, EC 2.3.1.179, 2.3.1.41). Catalysed by 3-oxoacyl-[acyl-carrier-protein] synthase I: BKK79_33645, BKK79_35310; 3-oxoacyl-[acyl-carrier-protein] synthase II: BKK79_17360, BKK79_29150, BKK79_35295.
18) 3-Oxododecanoyl-[acp] <=> (3R)-3-Hydroxydodecanoyl-[acyl-carrier protein]. (3R)-3-Hydroxydodecanoyl-[acyl-carrier protein] + NADP+ <=> 3-Oxododecanoyl-[acp] + NADPH + H+ (R04964, EC 1.1.1.100). Catalysed by 3-oxoacyl-[acyl-carrier protein] reductase: BKK79_05450, fabG, BKK79_13840, BKK79_21210, BKK79_22420, BKK79_23990, BKK79_26680, BKK79_28205, BKK79_29345, BKK79_29975, BKK79_35300.
19) (3R)-3-Hydroxydodecanoyl-[acyl-carrier protein] <=> trans-Dodec-2-enoyl-[acp]. (3R)-3-Hydroxydodecanoyl-[acyl-carrier protein] <=> trans-Dodec-2-enoyl-[acp] + H2O (R04965, EC 4.2.1.59). Catalysed by 3-hydroxyacyl-[acyl-carrier-protein] dehydratase: BKK79_03035, BKK79_33255.
20) trans-Dodec-2-enoyl-[acp] <=> Dodecanoyl-[acyl-carrier protein]. Dodecanoyl-[acyl-carrier protein] + NAD+ <=> trans-Dodec-2-enoyl-[acp] + NADH + H+ (R04724, EC 1.3.1.9). Catalysed by enoyl-[acyl-carrier protein] reductase I: BKK79_07135, BKK79_17980; enoyl-[acyl-carrier protein] reductase / trans-2-enoyl-CoA reductase (NAD+): BKK79_30320. Alternatively: Dodecanoyl-[acyl-carrier protein] + NADP+ <=> trans-Dodec-2-enoyl-[acp] + NADPH + H+ (R04725, EC 1.3.1.10). Catalysed by enoyl-[acyl-carrier protein] reductase I: BKK79_07135, BKK79_17980.
21) Dodecanoyl-[acyl-carrier protein] + Malonyl-[acyl-carrier protein] <=> 3-Oxotetradecanoyl-[acp]. Dodecanoyl-[acyl-carrier protein] + Malonyl-[acyl-carrier protein] <=> 3-Oxotetradecanoyl-[acp] + CO2 + Acyl-carrier protein (R04726, EC 2.3.1.179, 2.3.1.41). Catalysed by 3-oxoacyl-[acyl-carrier-protein] synthase I: BKK79_33645, BKK79_35310; 3-oxoacyl-[acyl-carrier-protein] synthase II: BKK79_17360, BKK79_29150, BKK79_35295.
22) 3-Oxotetradecanoyl-[acp] <=> (3R)-3-Hydroxytetradecanoyl-[acyl-carrier protein]. (3R)-3-Hydroxytetradecanoyl-[acyl-carrier protein] + NADP+ <=> 3-Oxotetradecanoyl-[acp] + NADPH + H+ (R04566, EC 1.1.1.100). Catalysed by 3-oxoacyl-[acyl-carrier protein] reductase: BKK79_05450, fabG, BKK79_13840, BKK79_21210, BKK79_22420, BKK79_23990, BKK79_26680, BKK79_28205, BKK79_29345, BKK79_29975, BKK79_35300.
23) (3R)-3-Hydroxytetradecanoyl-[acyl-carrier protein] <=> trans-Tetradec-2-enoyl-[acp]. (3R)-3-Hydroxytetradecanoyl-[acyl-carrier protein] <=> trans-Tetradec-2-enoyl-[acp] + H2O (R04568, EC 4.2.1.59). Catalysed by 3-hydroxyacyl-[acyl-carrier-protein] dehydratase: BKK79_03035, BKK79_33255.
24) trans-Tetradec-2-enoyl-[acp] <=> Tetradecanoyl-[acp]. Tetradecanoyl-[acp] + NAD+ <=> trans-Tetradec-2-enoyl-[acp] + NADH + H+ (R04966, EC 1.3.1.9). Catalysed by enoyl-[acyl-carrier protein] reductase I: BKK79_07135, BKK79_17980; enoyl-[acyl-carrier protein] reductase / trans-2-enoyl-CoA reductase (NAD+): BKK79_30320. Alternatively: Tetradecanoyl-[acp] + NADP+ <=> trans-Tetradec-2-enoyl-[acp] + NADPH + H+ (R04967, EC 1.3.1.10). Catalysed by enoyl-[acyl-carrier protein] reductase I: BKK79_07135, BKK79_17980.
25) Tetradecanoyl-[acp] + Malonyl-[acyl-carrier protein] <=> 3-Oxohexadecanoyl-[acp]. Tetradecanoyl-[acp] + Malonyl-[acyl-carrier protein] <=> 3-Oxohexadecanoyl-[acp] + CO2 + Acyl-carrier protein (R04968, EC 2.3.1.179, 2.3.1.41). Catalysed by 3-oxoacyl-[acyl-carrier-protein] synthase I: BKK79_33645, BKK79_35310; 3-oxoacyl-[acyl-carrier-protein] synthase II: BKK79_17360, BKK79_29150, BKK79_35295.
26) 3-Oxohexadecanoyl-[acp] <=> (3R)-3-Hydroxypalmitoyl-[acyl-carrier protein]. (3R)-3-Hydroxypalmitoyl-[acyl-carrier protein] + NADP+ <=> 3-Oxohexadecanoyl-[acp] + NADPH + H+ (R04543, EC 1.1.1.100). Catalysed by 3-oxoacyl-[acyl-carrier protein] reductase: BKK79_05450, fabG, BKK79_13840, BKK79_21210, BKK79_22420, BKK79_23990, BKK79_26680, BKK79_28205, BKK79_29345, BKK79_29975, BKK79_35300.
27) (3R)-3-Hydroxypalmitoyl-[acyl-carrier protein] <=> trans-Hexadec-2-enoyl-[acp]. (3R)-3-Hydroxypalmitoyl-[acyl-carrier protein] <=> trans-Hexadec-2-enoyl-[acp] + H2O (R04544, EC 4.2.1.59). Catalysed by 3-hydroxyacyl-[acyl-carrier-protein] dehydratase: BKK79_03035, BKK79_33255.
28) trans-Hexadec-2-enoyl-[acp] <=> Hexadecanoyl-[acp]. Hexadecanoyl-[acp] + NAD+ <=> trans-Hexadec-2-enoyl-[acp] + NADH + H+ (R04969, EC 1.3.1.9). Catalysed by enoyl-[acyl-carrier protein] reductase I: BKK79_07135, BKK79_17980; enoyl-[acyl-carrier protein] reductase / trans-2-enoyl-CoA reductase (NAD+): BKK79_30320. Alternatively: Hexadecanoyl-[acp] + NADP+ <=> trans-Hexadec-2-enoyl-[acp] + NADPH + H+ (R04970, EC 1.3.1.10). Catalysed by enoyl-[acyl-carrier protein] reductase I: BKK79_07135, BKK79_17980.

## beta-Oxidation (module M00087, complete in this genome)
1) Palmitoyl-CoA <=> trans-Hexadec-2-enoyl-CoA. Palmitoyl-CoA + FAD <=> trans-Hexadec-2-enoyl-CoA + FADH2 (R01279, EC 1.3.8.7, 1.3.8.8, 1.3.99.-). Catalysed by acyl-CoA dehydrogenase: BKK79_04455, BKK79_04630, BKK79_04775, BKK79_14475, BKK79_24840, BKK79_24895, BKK79_25365, BKK79_27625, BKK79_28345, BKK79_33580; long-chain-acyl-CoA dehydrogenase: BKK79_28585, BKK79_32585; acyl-CoA dehydrogenase: BKK79_22550.
2) trans-Hexadec-2-enoyl-CoA <=> (S)-3-Hydroxyhexadecanoyl-CoA. (S)-3-Hydroxyhexadecanoyl-CoA <=> trans-Hexadec-2-enoyl-CoA + H2O (R04738, EC 4.2.1.17). Catalysed by enoyl-CoA hydratase: BKK79_13290.
3) (S)-3-Hydroxyhexadecanoyl-CoA <=> 3-Oxopalmitoyl-CoA. (S)-3-Hydroxyhexadecanoyl-CoA + NAD+ <=> 3-Oxopalmitoyl-CoA + NADH + H+ (R04737, EC 1.1.1.35). Catalysed by 3-hydroxyacyl-CoA dehydrogenase: BKK79_01350, BKK79_04480, BKK79_08250, BKK79_20855, BKK79_31395, BKK79_32400.
4) 3-Oxopalmitoyl-CoA <=> Tetradecanoyl-CoA + Acetyl-CoA. Tetradecanoyl-CoA + Acetyl-CoA <=> CoA + 3-Oxopalmitoyl-CoA (R03991, EC 2.3.1.16). Catalysed by acetyl-CoA acyltransferase: BKK79_01360, BKK79_20850, BKK79_28715, BKK79_31400, BKK79_04815, BKK79_06265, BKK79_08245, BKK79_14490.
5) Tetradecanoyl-CoA <=> trans-Tetradec-2-enoyl-CoA. Tetradecanoyl-CoA + FAD <=> trans-Tetradec-2-enoyl-CoA + FADH2 (R03990, EC 1.3.8.7, 1.3.8.8, 1.3.99.-). Catalysed by acyl-CoA dehydrogenase: BKK79_04455, BKK79_04630, BKK79_04775, BKK79_14475, BKK79_24840, BKK79_24895, BKK79_25365, BKK79_27625, BKK79_28345, BKK79_33580; long-chain-acyl-CoA dehydrogenase: BKK79_28585, BKK79_32585; acyl-CoA dehydrogenase: BKK79_22550.
6) trans-Tetradec-2-enoyl-CoA <=> (S)-3-Hydroxytetradecanoyl-CoA. (S)-3-Hydroxytetradecanoyl-CoA <=> trans-Tetradec-2-enoyl-CoA + H2O (R04740, EC 4.2.1.17). Catalysed by enoyl-CoA hydratase: BKK79_13290.
7) (S)-3-Hydroxytetradecanoyl-CoA <=> 3-Oxotetradecanoyl-CoA. (S)-3-Hydroxytetradecanoyl-CoA + NAD+ <=> 3-Oxotetradecanoyl-CoA + NADH (R04739, EC 1.1.1.35). Catalysed by 3-hydroxyacyl-CoA dehydrogenase: BKK79_01350, BKK79_04480, BKK79_08250, BKK79_20855, BKK79_31395, BKK79_32400.
8) 3-Oxotetradecanoyl-CoA <=> Lauroyl-CoA + Acetyl-CoA. Lauroyl-CoA + Acetyl-CoA <=> CoA + 3-Oxotetradecanoyl-CoA (R03858, EC 2.3.1.16). Catalysed by acetyl-CoA acyltransferase: BKK79_01360, BKK79_20850, BKK79_28715, BKK79_31400, BKK79_04815, BKK79_06265, BKK79_08245, BKK79_14490.
9) Lauroyl-CoA <=> 2-trans-Dodecenoyl-CoA. Lauroyl-CoA + FAD <=> 2-trans-Dodecenoyl-CoA + FADH2 (R03857, EC 1.3.8.7, 1.3.8.8, 1.3.99.-). Catalysed by acyl-CoA dehydrogenase: BKK79_04455, BKK79_04630, BKK79_04775, BKK79_14475, BKK79_24840, BKK79_24895, BKK79_25365, BKK79_27625, BKK79_28345, BKK79_33580; long-chain-acyl-CoA dehydrogenase: BKK79_28585, BKK79_32585; acyl-CoA dehydrogenase: BKK79_22550.
10) 2-trans-Dodecenoyl-CoA <=> (S)-3-Hydroxydodecanoyl-CoA. (S)-3-Hydroxydodecanoyl-CoA <=> 2-trans-Dodecenoyl-CoA + H2O (R04170, EC 4.2.1.17). Catalysed by enoyl-CoA hydratase: BKK79_13290.
11) (S)-3-Hydroxydodecanoyl-CoA <=> 3-Oxododecanoyl-CoA. (S)-3-Hydroxydodecanoyl-CoA + NAD+ <=> 3-Oxododecanoyl-CoA + NADH + H+ (R04741, EC 1.1.1.35). Catalysed by 3-hydroxyacyl-CoA dehydrogenase: BKK79_01350, BKK79_04480, BKK79_08250, BKK79_20855, BKK79_31395, BKK79_32400.
12) 3-Oxododecanoyl-CoA <=> Decanoyl-CoA + Acetyl-CoA. Decanoyl-CoA + Acetyl-CoA <=> CoA + 3-Oxododecanoyl-CoA (R04742, EC 2.3.1.16). Catalysed by acetyl-CoA acyltransferase: BKK79_01360, BKK79_20850, BKK79_28715, BKK79_31400, BKK79_04815, BKK79_06265, BKK79_08245, BKK79_14490.
13) Decanoyl-CoA <=> trans-Dec-2-enoyl-CoA. Decanoyl-CoA + FAD <=> trans-Dec-2-enoyl-CoA + FADH2 (R04754, EC 1.3.8.7, 1.3.8.8, 1.3.99.-). Catalysed by acyl-CoA dehydrogenase: BKK79_04455, BKK79_04630, BKK79_04775, BKK79_14475, BKK79_24840, BKK79_24895, BKK79_25365, BKK79_27625, BKK79_28345, BKK79_33580; long-chain-acyl-CoA dehydrogenase: BKK79_28585, BKK79_32585; acyl-CoA dehydrogenase: BKK79_22550.
14) trans-Dec-2-enoyl-CoA <=> (S)-Hydroxydecanoyl-CoA. (S)-Hydroxydecanoyl-CoA <=> trans-Dec-2-enoyl-CoA + H2O (R04744, EC 4.2.1.17). Catalysed by enoyl-CoA hydratase: BKK79_13290.
15) (S)-Hydroxydecanoyl-CoA <=> 3-Oxodecanoyl-CoA. (S)-Hydroxydecanoyl-CoA + NAD+ <=> 3-Oxodecanoyl-CoA + NADH + H+ (R04743, EC 1.1.1.35). Catalysed by 3-hydroxyacyl-CoA dehydrogenase: BKK79_01350, BKK79_04480, BKK79_08250, BKK79_20855, BKK79_31395, BKK79_32400.
16) 3-Oxodecanoyl-CoA <=> Octanoyl-CoA + Acetyl-CoA. Octanoyl-CoA + Acetyl-CoA <=> CoA + 3-Oxodecanoyl-CoA (R03778, EC 2.3.1.16). Catalysed by acetyl-CoA acyltransferase: BKK79_01360, BKK79_20850, BKK79_28715, BKK79_31400, BKK79_04815, BKK79_06265, BKK79_08245, BKK79_14490.
17) Octanoyl-CoA <=> trans-Oct-2-enoyl-CoA. Octanoyl-CoA + FAD <=> trans-Oct-2-enoyl-CoA + FADH2 (R03777, EC 1.3.8.7, 1.3.8.8, 1.3.99.-). Catalysed by acyl-CoA dehydrogenase: BKK79_04455, BKK79_04630, BKK79_04775, BKK79_14475, BKK79_24840, BKK79_24895, BKK79_25365, BKK79_27625, BKK79_28345, BKK79_33580; long-chain-acyl-CoA dehydrogenase: BKK79_28585, BKK79_32585; acyl-CoA dehydrogenase: BKK79_22550.
18) trans-Oct-2-enoyl-CoA <=> (S)-3-Hydroxyoctanoyl-CoA. (S)-3-Hydroxyoctanoyl-CoA <=> trans-Oct-2-enoyl-CoA + H2O (R04746, EC 4.2.1.17). Catalysed by enoyl-CoA hydratase: BKK79_13290.
19) (S)-3-Hydroxyoctanoyl-CoA <=> 3-Oxooctanoyl-CoA. (S)-3-Hydroxyoctanoyl-CoA + NAD+ <=> 3-Oxooctanoyl-CoA + NADH + H+ (R04745, EC 1.1.1.35). Catalysed by 3-hydroxyacyl-CoA dehydrogenase: BKK79_01350, BKK79_04480, BKK79_08250, BKK79_20855, BKK79_31395, BKK79_32400.
20) 3-Oxooctanoyl-CoA <=> Hexanoyl-CoA + Acetyl-CoA. Hexanoyl-CoA + Acetyl-CoA <=> CoA + 3-Oxooctanoyl-CoA (R04747, EC 2.3.1.16). Catalysed by acetyl-CoA acyltransferase: BKK79_01360, BKK79_20850, BKK79_28715, BKK79_31400, BKK79_04815, BKK79_06265, BKK79_08245, BKK79_14490.
21) Hexanoyl-CoA <=> trans-Hex-2-enoyl-CoA. Hexanoyl-CoA + FAD <=> trans-Hex-2-enoyl-CoA + FADH2 (R04751, EC 1.3.8.1, 1.3.8.7, 1.3.8.8, 1.3.99.-). Catalysed by butyryl-CoA dehydrogenase: BKK79_09690; acyl-CoA dehydrogenase: BKK79_04455, BKK79_04630, BKK79_04775, BKK79_14475, BKK79_24840, BKK79_24895, BKK79_25365, BKK79_27625, BKK79_28345, BKK79_33580; long-chain-acyl-CoA dehydrogenase: BKK79_28585, BKK79_32585; acyl-CoA dehydrogenase: BKK79_22550.
22) trans-Hex-2-enoyl-CoA <=> (S)-Hydroxyhexanoyl-CoA. (S)-Hydroxyhexanoyl-CoA <=> trans-Hex-2-enoyl-CoA + H2O (R04749, EC 4.2.1.17). Catalysed by enoyl-CoA hydratase: BKK79_13290.
23) (S)-Hydroxyhexanoyl-CoA <=> 3-Oxohexanoyl-CoA. (S)-Hydroxyhexanoyl-CoA + NAD+ <=> 3-Oxohexanoyl-CoA + NADH + H+ (R04748, EC 1.1.1.35). Catalysed by 3-hydroxyacyl-CoA dehydrogenase: BKK79_01350, BKK79_04480, BKK79_08250, BKK79_20855, BKK79_31395, BKK79_32400.
24) 3-Oxohexanoyl-CoA <=> Butanoyl-CoA + Acetyl-CoA. Acetyl-CoA + Butanoyl-CoA <=> CoA + 3-Oxohexanoyl-CoA (R01177, EC 2.3.1.16, 2.3.1.9). Catalysed by acetyl-CoA C-acetyltransferase: BKK79_01360, BKK79_02720, BKK79_09700, BKK79_19440, BKK79_19480, BKK79_20850, BKK79_24915, BKK79_28715, BKK79_31400, BKK79_32465, BKK79_35040; acetyl-CoA acyltransferase: BKK79_01360, BKK79_20850, BKK79_28715, BKK79_31400, BKK79_04815, BKK79_06265, BKK79_08245, BKK79_14490.
25) Butanoyl-CoA <=> Crotonoyl-CoA. Butanoyl-CoA + FAD <=> FADH2 + Crotonoyl-CoA (R01175, EC 1.3.8.1, 1.3.8.7, 1.3.99.-). Catalysed by butyryl-CoA dehydrogenase: BKK79_09690; acyl-CoA dehydrogenase: BKK79_04455, BKK79_04630, BKK79_04775, BKK79_14475, BKK79_24840, BKK79_24895, BKK79_25365, BKK79_27625, BKK79_28345, BKK79_33580; acyl-CoA dehydrogenase: BKK79_22550.
26) Crotonoyl-CoA <=> (S)-3-Hydroxybutanoyl-CoA. (S)-3-Hydroxybutanoyl-CoA <=> Crotonoyl-CoA + H2O (R03026, EC 4.2.1.150, 4.2.1.17). Catalysed by enoyl-CoA hydratase: BKK79_13290; short-chain-enoyl-CoA hydratase: BKK79_25855, BKK79_35110.
27) (S)-3-Hydroxybutanoyl-CoA <=> Acetoacetyl-CoA. (S)-3-Hydroxybutanoyl-CoA + NAD+ <=> Acetoacetyl-CoA + NADH + H+ (R01975, EC 1.1.1.35). Catalysed by 3-hydroxyacyl-CoA dehydrogenase: BKK79_01350, BKK79_04480, BKK79_08250, BKK79_20855, BKK79_31395, BKK79_32400.
28) Acetoacetyl-CoA <=> Acetyl-CoA. 2 Acetyl-CoA <=> CoA + Acetoacetyl-CoA (R00238, EC 2.3.1.16, 2.3.1.9). Catalysed by acetyl-CoA C-acetyltransferase: BKK79_01360, BKK79_02720, BKK79_09700, BKK79_19440, BKK79_19480, BKK79_20850, BKK79_24915, BKK79_28715, BKK79_31400, BKK79_32465, BKK79_35040; acetyl-CoA acyltransferase: BKK79_01360, BKK79_20850, BKK79_28715, BKK79_31400, BKK79_04815, BKK79_06265, BKK79_08245, BKK79_14490.

## Tetrahydrofolate biosynthesis, GTP => THF (module M00126, complete in this genome)
1) GTP <=> Formamidopyrimidine nucleoside triphosphate. GTP + H2O <=> Formamidopyrimidine nucleoside triphosphate (R00428, EC 3.5.4.16). Catalysed by GTP cyclohydrolase IA: BKK79_22120; GTP cyclohydrolase IB: BKK79_16665.
2) Formamidopyrimidine nucleoside triphosphate <=> 2,5-Diaminopyrimidine nucleoside triphosphate. Formamidopyrimidine nucleoside triphosphate + H2O <=> 2,5-Diaminopyrimidine nucleoside triphosphate + Formate (R05046, EC 3.5.4.16). Catalysed by GTP cyclohydrolase IA: BKK79_22120; GTP cyclohydrolase IB: BKK79_16665.
3) 2,5-Diaminopyrimidine nucleoside triphosphate <=> 2,5-Diamino-6-(5'-triphosphoryl-3',4'-trihydroxy-2'-oxopentyl)-amino-4-oxopyrimidine (R05048, EC 3.5.4.16). Catalysed by GTP cyclohydrolase IA: BKK79_22120; GTP cyclohydrolase IB: BKK79_16665.
4) 2,5-Diamino-6-(5'-triphosphoryl-3',4'-trihydroxy-2'-oxopentyl)-amino-4-oxopyrimidine <=> 7,8-Dihydroneopterin 3'-triphosphate. 7,8-Dihydroneopterin 3'-triphosphate + H2O <=> 2,5-Diamino-6-(5'-triphosphoryl-3',4'-trihydroxy-2'-oxopentyl)-amino-4-oxopyrimidine (R04639, EC 3.5.4.16). Catalysed by GTP cyclohydrolase IA: BKK79_22120; GTP cyclohydrolase IB: BKK79_16665.
5) 7,8-Dihydroneopterin 3'-triphosphate <=> Dihydroneopterin phosphate. 7,8-Dihydroneopterin 3'-triphosphate + H2O <=> Dihydroneopterin phosphate + Diphosphate (R04638, EC 3.6.1.67). Catalysed by dihydroneopterin triphosphate diphosphatase: BKK79_08280.
6) Dihydroneopterin phosphate <=> 7,8-Dihydroneopterin. Reaction R04621. No gene is listed for this step.
Alternative to steps 5-6: 7,8-Dihydroneopterin 3'-triphosphate <=> 7,8-Dihydroneopterin. 7,8-Dihydroneopterin 3'-triphosphate + 3 H2O <=> 7,8-Dihydroneopterin + 3 Orthophosphate (R04620, EC 3.1.3.1). Catalysed by alkaline phosphatase: BKK79_09305, BKK79_09310, BKK79_30185; alkaline phosphatase D: BKK79_20905.
7) 7,8-Dihydroneopterin <=> 6-(Hydroxymethyl)-7,8-dihydropterin. 7,8-Dihydroneopterin <=> Glycolaldehyde + 6-(Hydroxymethyl)-7,8-dihydropterin (R03504, EC 4.1.2.25). Catalysed by 7,8-dihydroneopterin aldolase/epimerase/oxygenase: BKK79_09255.
8) 6-(Hydroxymethyl)-7,8-dihydropterin <=> 6-Hydroxymethyl-7,8-dihydropterin diphosphate. ATP + 6-(Hydroxymethyl)-7,8-dihydropterin <=> AMP + 6-Hydroxymethyl-7,8-dihydropterin diphosphate (R03503, EC 2.7.6.3). Catalysed by 2-amino-4-hydroxy-6-hydroxymethyldihydropteridine diphosphokinase: BKK79_14255.
9) From the product of step 7: 6-(Hydroxymethyl)-7,8-dihydropterin <=> Dihydropteroate. 6-(Hydroxymethyl)-7,8-dihydropterin + 4-Aminobenzoate <=> Dihydropteroate + H2O (R03066, EC 2.5.1.15). Catalysed by dihydropteroate synthase: BKK79_17890.
10) From the product of step 8: 6-Hydroxymethyl-7,8-dihydropterin diphosphate <=> Dihydropteroate. 6-Hydroxymethyl-7,8-dihydropterin diphosphate + 4-Aminobenzoate <=> Diphosphate + Dihydropteroate (R03067, EC 2.5.1.15). Catalysed by dihydropteroate synthase: BKK79_17890.
11) Dihydropteroate <=> Dihydrofolate. ATP + Dihydropteroate + L-Glutamate <=> ADP + Orthophosphate + Dihydrofolate (R02237, EC 6.3.2.12, 6.3.2.17). Catalysed by dihydrofolate synthase / folylpolyglutamate synthase: BKK79_17170.
12) Dihydrofolate <=> Tetrahydrofolate. Tetrahydrofolate + NAD+ <=> Dihydrofolate + NADH + H+ (R00936, EC 1.5.1.3). Catalysed by dihydrofolate reductase: BKK79_16795. Alternatively: Tetrahydrofolate + NADP+ <=> Dihydrofolate + NADPH + H+ (R00939, EC 1.5.1.3). Catalysed by dihydrofolate reductase: BKK79_16795.

## Citrate cycle (TCA cycle, Krebs cycle) (module M00009, complete in this genome)
1) Acetyl-CoA + Oxaloacetate <=> Citrate. Citrate + CoA <=> Acetyl-CoA + H2O + Oxaloacetate (R00351, EC 2.3.3.1, 2.3.3.5). Catalysed by citrate synthase: BKK79_17080, BKK79_20660, BKK79_21195, BKK79_34375; 2-methylcitrate synthase: BKK79_02555, BKK79_17035.
2) Citrate <=> Isocitrate. Citrate <=> cis-Aconitate + H2O (R01325, EC 4.2.1.3). Catalysed by aconitate hydratase 2 / 2-methylisocitrate dehydratase: BKK79_22875; aconitate hydratase A / 2-methylisocitrate dehydratase: BKK79_17020. Then: Isocitrate <=> cis-Aconitate + H2O (R01900, EC 4.2.1.3). Catalysed by aconitate hydratase 2 / 2-methylisocitrate dehydratase: BKK79_22875; aconitate hydratase A / 2-methylisocitrate dehydratase: BKK79_17020. Alternatively: Citrate <=> Isocitrate (R01324, EC 4.2.1.3). Catalysed by aconitate hydratase 2 / 2-methylisocitrate dehydratase: BKK79_22875; aconitate hydratase A / 2-methylisocitrate dehydratase: BKK79_17020.
3) Isocitrate <=> 2-Oxoglutarate. Isocitrate + NADP+ <=> Oxalosuccinate + NADPH + H+ (R01899, EC 1.1.1.42). Catalysed by isocitrate dehydrogenase: BKK79_14365, BKK79_30300. Then: Oxalosuccinate <=> 2-Oxoglutarate + CO2 (R00268, EC 1.1.1.42). Catalysed by isocitrate dehydrogenase: BKK79_14365, BKK79_30300. Alternatively: Isocitrate + NADP+ <=> 2-Oxoglutarate + CO2 + NADPH + H+ (R00267, EC 1.1.1.42). Catalysed by isocitrate dehydrogenase: BKK79_14365, BKK79_30300.
4) 2-Oxoglutarate + Enzyme N6-(lipoyl)lysine => [Dihydrolipoyllysine-residue succinyltransferase] S-succinyldihydrolipoyllysine. 2-Oxoglutarate + Thiamin diphosphate <=> 3-Carboxy-1-hydroxypropyl-ThPP + CO2 (R00621, EC 1.2.4.2). Catalysed by 2-oxoglutarate dehydrogenase E1 component: BKK79_18440. Then: 3-Carboxy-1-hydroxypropyl-ThPP + Enzyme N6-(lipoyl)lysine <=> [Dihydrolipoyllysine-residue succinyltransferase] S-succinyldihydrolipoyllysine + Thiamin diphosphate (R03316, EC 1.2.4.2). Catalysed by 2-oxoglutarate dehydrogenase E1 component: BKK79_18440. Alternatively: 2-Oxoglutarate + Enzyme N6-(lipoyl)lysine <=> [Dihydrolipoyllysine-residue succinyltransferase] S-succinyldihydrolipoyllysine + CO2 (R01700, EC 1.2.4.2). Catalysed by 2-oxoglutarate dehydrogenase E1 component: BKK79_18440.
5) [Dihydrolipoyllysine-residue succinyltransferase] S-succinyldihydrolipoyllysine => Succinyl-CoA + Enzyme N6-(dihydrolipoyl)lysine. Succinyl-CoA + Enzyme N6-(dihydrolipoyl)lysine <=> CoA + [Dihydrolipoyllysine-residue succinyltransferase] S-succinyldihydrolipoyllysine (R02570, EC 2.3.1.61). Catalysed by 2-oxoglutarate dehydrogenase E2 component (dihydrolipoamide succinyltransferase): BKK79_18445.
6) Enzyme N6-(dihydrolipoyl)lysine <=> Enzyme N6-(lipoyl)lysine. Enzyme N6-(dihydrolipoyl)lysine + NAD+ <=> Enzyme N6-(lipoyl)lysine + NADH + H+ (R07618, EC 1.8.1.4). Catalysed by dihydrolipoyl dehydrogenase: BKK79_18450, BKK79_19185, BKK79_22415, BKK79_35125.
7) Succinyl-CoA <=> Succinate. ATP + Succinate + CoA <=> ADP + Orthophosphate + Succinyl-CoA (R00405, EC 6.2.1.5). Catalysed by succinyl-CoA synthetase alpha subunit: BKK79_07600; succinyl-CoA synthetase beta subunit: BKK79_07605. Alternatively: Succinyl-CoA + Acetate <=> Acetyl-CoA + Succinate (R10343, EC 2.8.3.18). Catalysed by succinyl-CoA:acetate CoA-transferase: BKK79_19075.
8) Succinate <=> Fumarate. Quinone + Succinate <=> Hydroquinone + Fumarate (R02164, EC 1.3.5.1). Catalysed by succinate dehydrogenase flavoprotein subunit: BKK79_17065; succinate dehydrogenase iron-sulfur subunit: BKK79_17070; succinate dehydrogenase cytochrome b subunit: BKK79_17055; succinate dehydrogenase membrane anchor subunit: BKK79_17060.
9) Fumarate <=> (S)-Malate. (S)-Malate <=> Fumarate + H2O (R01082, EC 4.2.1.2). Catalysed by fumarate hydratase, class I: BKK79_17540; fumarate hydratase, class II: BKK79_25145.
10) (S)-Malate <=> Oxaloacetate. (S)-Malate + NAD+ <=> Oxaloacetate + NADH + H+ (R00342, EC 1.1.1.37). Catalysed by malate dehydrogenase: BKK79_17045.

## De novo purine biosynthesis, PRPP + glutamine => IMP (module M00048, complete in this genome)
1) 5-Phospho-alpha-D-ribose 1-diphosphate + L-Glutamine <=> 5-Phosphoribosylamine. 5-Phosphoribosylamine + Diphosphate + L-Glutamate <=> L-Glutamine + 5-Phospho-alpha-D-ribose 1-diphosphate + H2O (R01072, EC 2.4.2.14). Catalysed by amidophosphoribosyltransferase: BKK79_17185.
2) 5-Phosphoribosylamine <=> 5'-Phosphoribosylglycinamide. ATP + 5-Phosphoribosylamine + Glycine <=> ADP + Orthophosphate + 5'-Phosphoribosylglycinamide (R04144, EC 6.3.4.13). Catalysed by phosphoribosylamine---glycine ligase: BKK79_05535.
3) 5'-Phosphoribosylglycinamide <=> 5'-Phosphoribosyl-N-formylglycinamide. 10-Formyltetrahydrofolate + 5'-Phosphoribosylglycinamide <=> Tetrahydrofolate + 5'-Phosphoribosyl-N-formylglycinamide (R04325, EC 2.1.2.2). Catalysed by phosphoribosylglycinamide formyltransferase 1: BKK79_14710. Alternatively: Formate + ATP + 5'-Phosphoribosylglycinamide <=> ADP + Orthophosphate + 5'-Phosphoribosyl-N-formylglycinamide (R06974, EC 6.3.1.21). Catalysed by phosphoribosylglycinamide formyltransferase 2: BKK79_28215.
4) 5'-Phosphoribosyl-N-formylglycinamide <=> 2-(Formamido)-N1-(5'-phosphoribosyl)acetamidine. ATP + 5'-Phosphoribosyl-N-formylglycinamide + L-Glutamine + H2O <=> ADP + Orthophosphate + 2-(Formamido)-N1-(5'-phosphoribosyl)acetamidine + L-Glutamate (R04463, EC 6.3.5.3). Catalysed by phosphoribosylformylglycinamidine synthase: BKK79_01225.
5) 2-(Formamido)-N1-(5'-phosphoribosyl)acetamidine <=> Aminoimidazole ribotide. ATP + 2-(Formamido)-N1-(5'-phosphoribosyl)acetamidine <=> ADP + Orthophosphate + Aminoimidazole ribotide (R04208, EC 6.3.3.1). Catalysed by phosphoribosylformylglycinamidine cyclo-ligase: BKK79_14280.
6) Aminoimidazole ribotide <=> 5-Carboxyamino-1-(5-phospho-D-ribosyl)imidazole. ATP + Aminoimidazole ribotide + HCO3- <=> ADP + Orthophosphate + 5-Carboxyamino-1-(5-phospho-D-ribosyl)imidazole (R07404, EC 6.3.4.18). Catalysed by 5-(carboxyamino)imidazole ribonucleotide synthase: BKK79_07480.
7) 5-Carboxyamino-1-(5-phospho-D-ribosyl)imidazole <=> 1-(5-Phospho-D-ribosyl)-5-amino-4-imidazolecarboxylate (R07405, EC 5.4.99.18). Catalysed by 5-(carboxyamino)imidazole ribonucleotide mutase: BKK79_07485.
